# Biosynthesis of amino acids - Aurantimicrobium minutum
KEGG pathway amin01230
Organism: Aurantimicrobium minutum (Prokaryotes > Bacteria > Actinomycetota > Aurantimicrobium)
The steps and any description are KEGG's general ones. This genome's genes are matched to them by orthology.
Only part of this genome's gene assignments is listed here.
Class: Pathway map

This map presents a modular architecture of the biosynthesis pathways of twenty amino acids, which may be viewed as consisting of the core part and its extensions. The core part is the KEGG module for conversion of three-carbon compounds from glyceraldehyde-3P to pyruvate, together with the pathways around serine and glycine. This KEGG module is the most conserved one in the KEGG MODULE database and is found in almost all the completely sequenced genomes. The extensions are the pathways containing the reaction modules RM001, RM033, RM032, and RM002 for biosynthesis of branched-chain amino acids (left) and basic amino acids (bottom), and the pathways for biosynthesis of histidine and aromatic amino acids (top right). It is interesting to note that the so-called essential amino acids that cannot be synthesized in human and other organisms generally appear in these extensions. Furthermore, the bottom extension of basic amino acids appears to be most divergent containing multiple pathways for lysine biosynthesis and multiple gene sets for arginine biosynthesis.

## Valine/isoleucine biosynthesis, pyruvate => valine / 2-oxobutanoate => isoleucine (module M00019, complete in this genome)
(1) Pyruvate => (S)-2-Acetolactate. (S)-2-Acetolactate + CO2 <=> 2 Pyruvate (R00226, EC 2.2.1.6). Catalysed by acetolactate synthase I/II/III large subunit: AUMI_13010; acetolactate synthase I/III small subunit: AUMI_13020.
(2) (S)-2-Acetolactate <=> 3-Hydroxy-3-methyl-2-oxobutanoic acid (R05071, EC 1.1.1.86). Catalysed by ketol-acid reductoisomerase: AUMI_13030.
(3) 3-Hydroxy-3-methyl-2-oxobutanoic acid => (R)-2,3-Dihydroxy-3-methylbutanoate. (R)-2,3-Dihydroxy-3-methylbutanoate + NADP+ <=> 3-Hydroxy-3-methyl-2-oxobutanoic acid + NADPH + H+ (R04440, EC 1.1.1.86). Catalysed by ketol-acid reductoisomerase: AUMI_13030.
  Alternative to steps 2-3: (S)-2-Acetolactate => (R)-2,3-Dihydroxy-3-methylbutanoate. (R)-2,3-Dihydroxy-3-methylbutanoate + NADP+ <=> (S)-2-Acetolactate + NADPH + H+ (R04439, EC 1.1.1.86). Catalysed by ketol-acid reductoisomerase: AUMI_13030.
(4) (R)-2,3-Dihydroxy-3-methylbutanoate => 3-Methyl-2-oxobutanoic acid. (R)-2,3-Dihydroxy-3-methylbutanoate <=> 3-Methyl-2-oxobutanoic acid + H2O (R04441, EC 4.2.1.9). Catalysed by dihydroxy-acid dehydratase: AUMI_13000.
(5) 3-Methyl-2-oxobutanoic acid <=> L-Valine. L-Valine + 2-Oxoglutarate <=> 3-Methyl-2-oxobutanoic acid + L-Glutamate (R01214, EC 2.6.1.42). Catalysed by branched-chain amino acid aminotransferase: AUMI_13080.
(6) New starting compound: 2-Oxobutanoate => (S)-2-Aceto-2-hydroxybutanoate. Pyruvate + 2-Oxobutanoate <=> (S)-2-Aceto-2-hydroxybutanoate + CO2 (R08648, EC 2.2.1.6). Catalysed by acetolactate synthase I/II/III large subunit: AUMI_13010; acetolactate synthase I/III small subunit: AUMI_13020.
(7) (S)-2-Aceto-2-hydroxybutanoate <=> (R)-3-Hydroxy-3-methyl-2-oxopentanoate (R05069, EC 1.1.1.86). Catalysed by ketol-acid reductoisomerase: AUMI_13030.
(8) (R)-3-Hydroxy-3-methyl-2-oxopentanoate => (R)-2,3-Dihydroxy-3-methylpentanoate. (R)-2,3-Dihydroxy-3-methylpentanoate + NADP+ <=> (R)-3-Hydroxy-3-methyl-2-oxopentanoate + NADPH + H+ (R05068, EC 1.1.1.86). Catalysed by ketol-acid reductoisomerase: AUMI_13030.
(9) (R)-2,3-Dihydroxy-3-methylpentanoate => (S)-3-Methyl-2-oxopentanoic acid. (R)-2,3-Dihydroxy-3-methylpentanoate <=> (S)-3-Methyl-2-oxopentanoic acid + H2O (R05070, EC 4.2.1.9). Catalysed by dihydroxy-acid dehydratase: AUMI_13000.
(10) (S)-3-Methyl-2-oxopentanoic acid <=> L-Isoleucine. L-Isoleucine + 2-Oxoglutarate <=> (S)-3-Methyl-2-oxopentanoic acid + L-Glutamate (R02199, EC 2.6.1.42). Catalysed by branched-chain amino acid aminotransferase: AUMI_13080.

## Methionine biosynthesis, aspartate => homoserine => methionine (module M00017, complete in this genome)
(1) L-Aspartate => 4-Phospho-L-aspartate. ATP + L-Aspartate <=> ADP + 4-Phospho-L-aspartate (R00480, EC 2.7.2.4). Catalysed by aspartate kinase: AUMI_10530.
(2) 4-Phospho-L-aspartate => L-Aspartate 4-semialdehyde. L-Aspartate 4-semialdehyde + Orthophosphate + NADP+ <=> 4-Phospho-L-aspartate + NADPH + H+ (R02291, EC 1.2.1.11). Catalysed by aspartate-semialdehyde dehydrogenase: AUMI_10540.
(3) L-Aspartate 4-semialdehyde => L-Homoserine. L-Homoserine + NAD+ <=> L-Aspartate 4-semialdehyde + NADH + H+ (R01773, EC 1.1.1.3). Catalysed by homoserine dehydrogenase: AUMI_11920. Alternatively: L-Homoserine + NADP+ <=> L-Aspartate 4-semialdehyde + NADPH + H+ (R01775, EC 1.1.1.3). Catalysed by homoserine dehydrogenase: AUMI_11920.
(4) L-Homoserine => O-Succinyl-L-homoserine. Succinyl-CoA + L-Homoserine <=> CoA + O-Succinyl-L-homoserine (R01777, EC 2.3.1.46). Catalysed by homoserine O-acetyltransferase/O-succinyltransferase: AUMI_11510.
(5) O-Succinyl-L-homoserine => L-Cystathionine. O-Succinyl-L-homoserine + L-Cysteine <=> L-Cystathionine + Succinate (R03260, EC 2.5.1.48). Catalysed by cystathionine gamma-synthase: AUMI_14240.
(6) From the product of step 3: L-Homoserine => O-Phospho-L-homoserine. ATP + L-Homoserine <=> ADP + O-Phospho-L-homoserine (R01771, EC 2.7.1.39). Catalysed by homoserine kinase: AUMI_11940.
(7) O-Phospho-L-homoserine => L-Cystathionine. Reaction R13363.
(8) L-Cystathionine => L-Homocysteine. L-Cystathionine + H2O <=> L-Homocysteine + Ammonia + Pyruvate (R01286, EC 4.4.1.13). Catalysed by cysteine-S-conjugate beta-lyase: AUMI_110180.
(9) L-Homocysteine => L-Methionine. 5-Methyltetrahydrofolate + L-Homocysteine <=> Tetrahydrofolate + L-Methionine (R00946, EC 2.1.1.13). Catalysed by 5-methyltetrahydrofolate--homocysteine methyltransferase: AUMI_112910.

## Histidine biosynthesis, PRPP => histidine (module M00026, complete in this genome)
(1) 5-Phospho-alpha-D-ribose 1-diphosphate => 1-(5-Phospho-D-ribosyl)-ATP. 1-(5-Phospho-D-ribosyl)-ATP + Diphosphate <=> ATP + 5-Phospho-alpha-D-ribose 1-diphosphate (R01071, EC 2.4.2.17). Catalysed by ATP phosphoribosyltransferase: AUMI_15450.
(2) 1-(5-Phospho-D-ribosyl)-ATP => Phosphoribosyl-AMP. 1-(5-Phospho-D-ribosyl)-ATP + H2O <=> Phosphoribosyl-AMP + Diphosphate (R04035, EC 3.6.1.31). Catalysed by phosphoribosyl-ATP pyrophosphohydrolase: AUMI_15440.
(3) Phosphoribosyl-AMP => 5-(5-Phospho-D-ribosylaminoformimino)-1-(5-phosphoribosyl)-imidazole-4-carboxamide. Phosphoribosyl-AMP + H2O <=> 5-(5-Phospho-D-ribosylaminoformimino)-1-(5-phosphoribosyl)-imidazole-4-carboxamide (R04037, EC 3.5.4.19). Catalysed by phosphoribosyl-AMP cyclohydrolase: AUMI_15470.
(4) 5-(5-Phospho-D-ribosylaminoformimino)-1-(5-phosphoribosyl)-imidazole-4-carboxamide <=> N-(5'-Phospho-D-1'-ribulosylformimino)-5-amino-1-(5''-phospho-D-ribosyl)-4-imidazolecarboxamide (R04640, EC 5.3.1.16). Catalysed by phosphoribosyl isomerase A: AUMI_17400.
(5) N-(5'-Phospho-D-1'-ribulosylformimino)-5-amino-1-(5''-phospho-D-ribosyl)-4-imidazolecarboxamide => D-erythro-1-(Imidazol-4-yl)glycerol 3-phosphate. N-(5'-Phospho-D-1'-ribulosylformimino)-5-amino-1-(5''-phospho-D-ribosyl)-4-imidazolecarboxamide + L-Glutamine <=> D-erythro-1-(Imidazol-4-yl)glycerol 3-phosphate + 1-(5'-Phosphoribosyl)-5-amino-4-imidazolecarboxamide + L-Glutamate (R04558, EC 4.3.2.10). Catalysed by imidazole glycerol-phosphate synthase subunit HisF: AUMI_15460; imidazole glycerol-phosphate synthase subunit HisH: AUMI_17410.
(6) D-erythro-1-(Imidazol-4-yl)glycerol 3-phosphate => 3-(Imidazol-4-yl)-2-oxopropyl phosphate. D-erythro-1-(Imidazol-4-yl)glycerol 3-phosphate <=> 3-(Imidazol-4-yl)-2-oxopropyl phosphate + H2O (R03457, EC 4.2.1.19). Catalysed by imidazoleglycerol-phosphate dehydratase: AUMI_17420.
(7) 3-(Imidazol-4-yl)-2-oxopropyl phosphate => L-Histidinol phosphate. L-Histidinol phosphate + 2-Oxoglutarate <=> 3-(Imidazol-4-yl)-2-oxopropyl phosphate + L-Glutamate (R03243, EC 2.6.1.9). Catalysed by histidinol-phosphate aminotransferase: AUMI_10250, AUMI_17430.
(8) L-Histidinol phosphate => L-Histidinol. L-Histidinol phosphate + H2O <=> L-Histidinol + Orthophosphate (R03013, EC 3.1.3.15). Catalysed by histidinol-phosphatase: AUMI_12610.
(9) L-Histidinol => L-Histidinal. L-Histidinol + NAD+ <=> L-Histidinal + NADH + H+ (R03012, EC 1.1.1.23). Catalysed by histidinol dehydrogenase: AUMI_15860.
(10) L-Histidinal => L-Histidine. L-Histidinal + H2O + NAD+ <=> L-Histidine + NADH + H+ (R01163, EC 1.1.1.23). Catalysed by histidinol dehydrogenase: AUMI_15860.

## Glycolysis, core module involving three-carbon compounds (module M00002, complete in this genome)
(1) Glycerone phosphate <=> D-Glyceraldehyde 3-phosphate. D-Glyceraldehyde 3-phosphate <=> Glycerone phosphate (R01015, EC 5.3.1.1). Catalysed by triosephosphate isomerase (TIM): AUMI_14080.
(2) D-Glyceraldehyde 3-phosphate <=> 3-Phospho-D-glyceroyl phosphate. D-Glyceraldehyde 3-phosphate + Orthophosphate + NAD+ <=> 3-Phospho-D-glyceroyl phosphate + NADH + H+ (R01061, EC 1.2.1.12). Catalysed by glyceraldehyde 3-phosphate dehydrogenase (phosphorylating): AUMI_14060, AUMI_16740.
(3) 3-Phospho-D-glyceroyl phosphate <=> 3-Phospho-D-glycerate. ATP + 3-Phospho-D-glycerate <=> ADP + 3-Phospho-D-glyceroyl phosphate (R01512, EC 2.7.2.3). Catalysed by phosphoglycerate kinase: AUMI_14070.
(4) 3-Phospho-D-glycerate <=> 2-Phospho-D-glycerate. 2-Phospho-D-glycerate <=> 3-Phospho-D-glycerate (R01518, EC 5.4.2.11). Catalysed by 2,3-bisphosphoglycerate-dependent phosphoglycerate mutase: AUMI_110530.
(5) 2-Phospho-D-glycerate <=> Phosphoenolpyruvate. 2-Phospho-D-glycerate <=> Phosphoenolpyruvate + H2O (R00658, EC 4.2.1.11). Catalysed by enolase 1/2/3: AUMI_19820.
(6) Phosphoenolpyruvate => Pyruvate. ATP + Pyruvate <=> ADP + Phosphoenolpyruvate (R00200, EC 2.7.1.40). Catalysed by pyruvate kinase: AUMI_15570.

## Pentose phosphate pathway, non-oxidative phase, fructose-6P => ribose-5P (module M00007, complete in this genome)
(1) D-Fructose 6-phosphate + D-Glyceraldehyde 3-phosphate <=> D-Erythrose 4-phosphate + D-Xylulose 5-phosphate (R01067, EC 2.2.1.1). Catalysed by transketolase: AUMI_14160.
(2) D-Erythrose 4-phosphate + D-Fructose 6-phosphate <=> Sedoheptulose 7-phosphate + D-Glyceraldehyde 3-phosphate. Sedoheptulose 7-phosphate + D-Glyceraldehyde 3-phosphate <=> D-Erythrose 4-phosphate + D-Fructose 6-phosphate (R08575, EC 2.2.1.2). Catalysed by transaldolase: AUMI_14150.
(3) Sedoheptulose 7-phosphate + D-Glyceraldehyde 3-phosphate <=> D-Ribose 5-phosphate + D-Xylulose 5-phosphate (R01641, EC 2.2.1.1). Catalysed by transketolase: AUMI_14160.
(4) D-Xylulose 5-phosphate <=> D-Ribulose 5-phosphate. D-Ribulose 5-phosphate <=> D-Xylulose 5-phosphate (R01529, EC 5.1.3.1). Catalysed by ribulose-phosphate 3-epimerase: AUMI_15430.
(5) D-Ribulose 5-phosphate <=> D-Ribose 5-phosphate. D-Ribose 5-phosphate <=> D-Ribulose 5-phosphate (R01056, EC 5.3.1.6). Catalysed by ribose 5-phosphate isomerase B: AUMI_17570.

## Serine biosynthesis, glycerate-3P => serine (module M00020, complete in this genome)
(1) 3-Phospho-D-glycerate <=> 3-Phosphonooxypyruvate. 3-Phospho-D-glycerate + NAD+ <=> 3-Phosphonooxypyruvate + NADH + H+ (R01513, EC 1.1.1.95). Catalysed by D-3-phosphoglycerate dehydrogenase / 2-oxoglutarate reductase: AUMI_13060.
(2) 3-Phosphonooxypyruvate <=> O-Phospho-L-serine. O-Phospho-L-serine + 2-Oxoglutarate <=> 3-Phosphonooxypyruvate + L-Glutamate (R04173, EC 2.6.1.52). Catalysed by phosphoserine aminotransferase: AUMI_110310.
(3) O-Phospho-L-serine => L-Serine. O-Phospho-L-serine + H2O <=> L-Serine + Orthophosphate (R00582, EC 3.1.3.3). Catalysed by phosphoserine phosphatase: AUMI_16100.

## Citrate cycle, first carbon oxidation, oxaloacetate => 2-oxoglutarate (module M00010, complete in this genome)
(1) Oxaloacetate + Acetyl-CoA => Citrate. Citrate + CoA <=> Acetyl-CoA + H2O + Oxaloacetate (R00351, EC 2.3.3.1, 2.3.3.5). Catalysed by citrate synthase: AUMI_18860; 2-methylcitrate synthase: AUMI_17070.
(2) Citrate => Isocitrate. Citrate <=> cis-Aconitate + H2O (R01325, EC 4.2.1.3). Catalysed by aconitate hydratase: AUMI_14890. Then: Isocitrate <=> cis-Aconitate + H2O (R01900, EC 4.2.1.3). Catalysed by aconitate hydratase: AUMI_14890. Alternatively: Citrate <=> Isocitrate (R01324, EC 4.2.1.3). Catalysed by aconitate hydratase: AUMI_14890.
(3) Isocitrate => 2-Oxoglutarate. Isocitrate + NADP+ <=> Oxalosuccinate + NADPH + H+ (R01899, EC 1.1.1.42). Catalysed by isocitrate dehydrogenase: AUMI_115390. Then: Oxalosuccinate <=> 2-Oxoglutarate + CO2 (R00268, EC 1.1.1.42). Catalysed by isocitrate dehydrogenase: AUMI_115390. Alternatively: Isocitrate + NADP+ <=> 2-Oxoglutarate + CO2 + NADPH + H+ (R00267, EC 1.1.1.42). Catalysed by isocitrate dehydrogenase: AUMI_115390.

## Proline biosynthesis, glutamate => proline (module M00015, complete in this genome)
(1) L-Glutamate => L-Glutamyl 5-phosphate. ATP + L-Glutamate <=> ADP + L-Glutamyl 5-phosphate (R00239, EC 2.7.2.11). Catalysed by glutamate 5-kinase: AUMI_16440.
(2) L-Glutamyl 5-phosphate => L-Glutamate 5-semialdehyde. L-Glutamate 5-semialdehyde + Orthophosphate + NADP+ <=> L-Glutamyl 5-phosphate + NADPH + H+ (R03313, EC 1.2.1.41). Catalysed by glutamate-5-semialdehyde dehydrogenase: AUMI_16430.
(3) L-Glutamate 5-semialdehyde => (S)-1-Pyrroline-5-carboxylate. L-Glutamate 5-semialdehyde <=> (S)-1-Pyrroline-5-carboxylate + H2O (R03314). Non-enzymatic.
(4) (S)-1-Pyrroline-5-carboxylate => L-Proline. L-Proline + NADP+ <=> (S)-1-Pyrroline-5-carboxylate + NADPH + H+ (R01251, EC 1.5.1.2). Catalysed by pyrroline-5-carboxylate reductase: AUMI_114630.

## Arginine biosynthesis, ornithine => arginine (module M00844, complete in this genome)
(1) Carbamoyl phosphate + L-Ornithine => L-Citrulline. Carbamoyl phosphate + L-Ornithine <=> Orthophosphate + L-Citrulline (R01398, EC 2.1.3.3). Catalysed by ornithine carbamoyltransferase: AUMI_17250.
(2) L-Citrulline + L-Aspartate => N-(L-Arginino)succinate. ATP + L-Citrulline + L-Aspartate <=> AMP + Diphosphate + N-(L-Arginino)succinate (R01954, EC 6.3.4.5). Catalysed by argininosuccinate synthase: AUMI_10420.
(3) N-(L-Arginino)succinate => L-Arginine + Fumarate. N-(L-Arginino)succinate <=> Fumarate + L-Arginine (R01086, EC 4.3.2.1). Catalysed by argininosuccinate lyase: AUMI_17230.

## Cysteine biosynthesis, serine => cysteine (module M00021, complete in this genome)
(1) L-Serine => O-Acetyl-L-serine. L-Serine + Acetyl-CoA <=> O-Acetyl-L-serine + CoA (R00586, EC 2.3.1.30). Catalysed by serine O-acetyltransferase: AUMI_12010.
(2) O-Acetyl-L-serine + Hydrogen sulfide => L-Cysteine. O-Acetyl-L-serine + Hydrogen sulfide <=> L-Cysteine + Acetate (R00897, EC 2.5.1.47). Catalysed by cysteine synthase: AUMI_12020.

## Lysine biosynthesis, succinyl-DAP pathway, aspartate => lysine (module M00016, partly present)
(1) L-Aspartate => 4-Phospho-L-aspartate. Reaction R00480 (AUMI_10530), as in step 1 of module M00017.
(2) 4-Phospho-L-aspartate => L-Aspartate 4-semialdehyde. Reaction R02291 (AUMI_10540), as in step 2 of module M00017.
(3) L-Aspartate 4-semialdehyde => (2S,4S)-4-Hydroxy-2,3,4,5-tetrahydrodipicolinate. L-Aspartate 4-semialdehyde + Pyruvate <=> (2S,4S)-4-Hydroxy-2,3,4,5-tetrahydrodipicolinate + H2O (R10147, EC 4.3.3.7). Catalysed by 4-hydroxy-tetrahydrodipicolinate synthase: AUMI_13510.
(4) (2S,4S)-4-Hydroxy-2,3,4,5-tetrahydrodipicolinate => 2,3,4,5-Tetrahydrodipicolinate. 2,3,4,5-Tetrahydrodipicolinate + NAD+ + H2O <=> (2S,4S)-4-Hydroxy-2,3,4,5-tetrahydrodipicolinate + NADH + H+ (R04198, EC 1.17.1.8). Catalysed by 4-hydroxy-tetrahydrodipicolinate reductase: AUMI_18060. Alternatively: 2,3,4,5-Tetrahydrodipicolinate + NADP+ + H2O <=> (2S,4S)-4-Hydroxy-2,3,4,5-tetrahydrodipicolinate + NADPH + H+ (R04199, EC 1.17.1.8). Catalysed by 4-hydroxy-tetrahydrodipicolinate reductase: AUMI_18060.
(5) 2,3,4,5-Tetrahydrodipicolinate => N-Succinyl-2-L-amino-6-oxoheptanedioate. Succinyl-CoA + 2,3,4,5-Tetrahydrodipicolinate + H2O <=> CoA + N-Succinyl-2-L-amino-6-oxoheptanedioate (R04365, EC 2.3.1.117). Catalysed by 2,3,4,5-tetrahydropyridine-2,6-dicarboxylate N-succinyltransferase: AUMI_18840.
(6) N-Succinyl-2-L-amino-6-oxoheptanedioate => N-Succinyl-LL-2,6-diaminoheptanedioate. Reaction R04475.
(7) N-Succinyl-LL-2,6-diaminoheptanedioate => LL-2,6-Diaminoheptanedioate. N-Succinyl-LL-2,6-diaminoheptanedioate + H2O <=> Succinate + LL-2,6-Diaminoheptanedioate (R02734, EC 3.5.1.18). Catalysed by succinyl-diaminopimelate desuccinylase: AUMI_18830.
(8) LL-2,6-Diaminoheptanedioate <=> meso-2,6-Diaminoheptanedioate (R02735, EC 5.1.1.7). Catalysed by diaminopimelate epimerase: AUMI_13690.
(9) meso-2,6-Diaminoheptanedioate => L-Lysine. meso-2,6-Diaminoheptanedioate <=> L-Lysine + CO2 (R00451, EC 4.1.1.20). Catalysed by diaminopimelate decarboxylase: AUMI_11910.

## Shikimate pathway, phosphoenolpyruvate + erythrose-4P => chorismate (module M00022, partly present)
(1) Phosphoenolpyruvate + D-Erythrose 4-phosphate => 2-Dehydro-3-deoxy-D-arabino-heptonate 7-phosphate. Phosphoenolpyruvate + D-Erythrose 4-phosphate + H2O <=> 2-Dehydro-3-deoxy-D-arabino-heptonate 7-phosphate + Orthophosphate (R01826, EC 2.5.1.54). Catalysed by 3-deoxy-7-phosphoheptulonate synthase: AUMI_16600.
(2) 2-Dehydro-3-deoxy-D-arabino-heptonate 7-phosphate => 3-Dehydroquinate. 2-Dehydro-3-deoxy-D-arabino-heptonate 7-phosphate <=> 3-Dehydroquinate + Orthophosphate (R03083, EC 4.2.3.4). Catalysed by 3-dehydroquinate synthase: AUMI_15250.
(3) 3-Dehydroquinate => 3-Dehydroshikimate. 3-Dehydroquinate <=> 3-Dehydroshikimate + H2O (R03084, EC 4.2.1.10). Catalysed by 3-dehydroquinate dehydratase II: AUMI_15260.
(4) 3-Dehydroshikimate => Shikimate. Reaction R02413.
(5) Shikimate => Shikimate 3-phosphate. ATP + Shikimate <=> ADP + Shikimate 3-phosphate (R02412, EC 2.7.1.71). Catalysed by shikimate kinase: AUMI_15240.
(6) Shikimate 3-phosphate => 5-O-(1-Carboxyvinyl)-3-phosphoshikimate. Phosphoenolpyruvate + Shikimate 3-phosphate <=> Orthophosphate + 5-O-(1-Carboxyvinyl)-3-phosphoshikimate (R03460, EC 2.5.1.19). Catalysed by 3-phosphoshikimate 1-carboxyvinyltransferase: AUMI_11670.
(7) 5-O-(1-Carboxyvinyl)-3-phosphoshikimate => Chorismate. 5-O-(1-Carboxyvinyl)-3-phosphoshikimate <=> Chorismate + Orthophosphate (R01714, EC 4.2.3.5). Catalysed by chorismate synthase: AUMI_15230.

## Tryptophan biosynthesis, chorismate => tryptophan (module M00023, partly present)
(1) Chorismate => Anthranilate. Chorismate + Ammonia <=> Anthranilate + Pyruvate + H2O (R00985, EC 4.1.3.27). Catalysed by anthranilate synthase component I: AUMI_15480. Alternatively: Chorismate + L-Glutamine <=> Anthranilate + Pyruvate + L-Glutamate (R00986, EC 4.1.3.27). Catalysed by anthranilate synthase component I: AUMI_15480.
(2) Anthranilate => N-(5-Phospho-D-ribosyl)anthranilate. N-(5-Phospho-D-ribosyl)anthranilate + Diphosphate <=> Anthranilate + 5-Phospho-alpha-D-ribose 1-diphosphate (R01073, EC 2.4.2.18). Catalysed by anthranilate phosphoribosyltransferase: AUMI_15730.
(3) N-(5-Phospho-D-ribosyl)anthranilate <=> 1-(2-Carboxyphenylamino)-1-deoxy-D-ribulose 5-phosphate (R03509, EC 5.3.1.24). Catalysed by phosphoribosyl isomerase A: AUMI_17400.
(4) 1-(2-Carboxyphenylamino)-1-deoxy-D-ribulose 5-phosphate => Indoleglycerol phosphate. 1-(2-Carboxyphenylamino)-1-deoxy-D-ribulose 5-phosphate <=> Indoleglycerol phosphate + CO2 + H2O (R03508, EC 4.1.1.48). Catalysed by indole-3-glycerol phosphate synthase: AUMI_15510.
(5) Indoleglycerol phosphate => L-Tryptophan. L-Serine + Indoleglycerol phosphate <=> L-Tryptophan + D-Glyceraldehyde 3-phosphate + H2O (R02722, EC 4.2.1.20). Catalysed by tryptophan synthase alpha chain: AUMI_15530; tryptophan synthase beta chain: AUMI_15520.

## Ornithine biosynthesis, glutamate => ornithine (module M00028, partly present)
(1) L-Glutamate => N-Acetyl-L-glutamate. Acetyl-CoA + L-Glutamate <=> CoA + N-Acetyl-L-glutamate (R00259, EC 2.3.1.1). Catalysed by amino-acid N-acetyltransferase: AUMI_112530; glutamate N-acetyltransferase / amino-acid N-acetyltransferase: AUMI_17270.
(2) N-Acetyl-L-glutamate => N-Acetyl-L-glutamate 5-phosphate. ATP + N-Acetyl-L-glutamate <=> ADP + N-Acetyl-L-glutamate 5-phosphate (R02649, EC 2.7.2.8). Catalysed by acetylglutamate kinase: AUMI_17260.
(3) N-Acetyl-L-glutamate 5-phosphate => N-Acetyl-L-glutamate 5-semialdehyde. N-Acetyl-L-glutamate 5-semialdehyde + Orthophosphate + NADP+ <=> N-Acetyl-L-glutamate 5-phosphate + NADPH + H+ (R03443, EC 1.2.1.38). Catalysed by N-acetyl-gamma-glutamyl-phosphate reductase: AUMI_17280.
(4) N-Acetyl-L-glutamate 5-semialdehyde => N-Acetylornithine. Reaction R02283.
(5) N-Acetylornithine => L-Ornithine. N-Acetylornithine + L-Glutamate <=> L-Ornithine + N-Acetyl-L-glutamate (R02282, EC 2.3.1.35). Catalysed by glutamate N-acetyltransferase / amino-acid N-acetyltransferase: AUMI_17270.

## Phenylalanine biosynthesis, chorismate => phenylpyruvate => phenylalanine (module M00024, partly present)
(1) Chorismate <=> Prephenate (R01715, EC 5.4.99.5). Catalysed by chorismate mutase: AUMI_115030.
(2) Prephenate => Phenylpyruvate. Prephenate <=> Phenylpyruvate + H2O + CO2 (R01373, EC 4.2.1.51). Catalysed by prephenate dehydratase: AUMI_113060.
(3) Phenylpyruvate => L-Phenylalanine. L-Phenylalanine + 2-Oxoglutarate <=> Phenylpyruvate + L-Glutamate (R00694, EC 2.6.1.1, 2.6.1.9). Catalysed by aspartate aminotransferase: AUMI_10200; histidinol-phosphate aminotransferase: AUMI_10250, AUMI_17430.

## Tyrosine biosynthesis, chorismate => HPP => tyrosine (module M00025, partly present)
(1) Chorismate => Prephenate. Reaction R01715 (AUMI_115030), as in step 1 of module M00024.
(2) Prephenate => 3-(4-Hydroxyphenyl)pyruvate. Prephenate + NAD+ <=> 3-(4-Hydroxyphenyl)pyruvate + CO2 + NADH + H+ (R01728, EC 1.3.1.12). Catalysed by prephenate dehydrogenase: AUMI_16950.
(3) 3-(4-Hydroxyphenyl)pyruvate => L-Tyrosine. L-Tyrosine + 2-Oxoglutarate <=> 3-(4-Hydroxyphenyl)pyruvate + L-Glutamate (R00734, EC 2.6.1.1, 2.6.1.9). Catalysed by aspartate aminotransferase: AUMI_10200; histidinol-phosphate aminotransferase: AUMI_10250, AUMI_17430.

## Isoleucine biosynthesis, pyruvate => 2-oxobutanoate (module M00535, partly present)
(1) Pyruvate => (R)-2-Methylmalate. Reaction R07399.
(2) (R)-2-Methylmalate => 2-Methylmaleate. (R)-2-Methylmalate <=> 2-Methylmaleate + H2O (R03896, EC 4.2.1.35). Catalysed by 3-isopropylmalate/(R)-2-methylmalate dehydratase large subunit: AUMI_13140; 3-isopropylmalate/(R)-2-methylmalate dehydratase small subunit: AUMI_13150.
(3) 2-Methylmaleate => D-erythro-3-Methylmalate. 2-Methylmaleate + H2O <=> D-erythro-3-Methylmalate (R03898, EC 4.2.1.35). Catalysed by 3-isopropylmalate/(R)-2-methylmalate dehydratase large subunit: AUMI_13140; 3-isopropylmalate/(R)-2-methylmalate dehydratase small subunit: AUMI_13150.
(4) D-erythro-3-Methylmalate => 2-Oxobutanoate. 2-Oxobutanoate + CO2 + NADH + H+ <=> D-erythro-3-Methylmalate + NAD+ (R00994, EC 1.1.1.85). Catalysed by 3-isopropylmalate dehydrogenase: AUMI_13070.

## Further reactions
  L-Threonine => 2-Oxobutanoate. L-Threonine <=> 2-Oxobutanoate + Ammonia (R00996, EC 4.3.1.19). Catalysed by threonine dehydratase: AUMI_19700.
  L-Methionine => S-Adenosyl-L-methionine. Orthophosphate + Diphosphate + S-Adenosyl-L-methionine <=> ATP + L-Methionine + H2O (R00177, EC 2.5.1.6). Catalysed by S-adenosylmethionine synthetase: AUMI_15390.
  O-Phospho-L-homoserine => L-Threonine. O-Phospho-L-homoserine + H2O <=> L-Threonine + Orthophosphate (R01466, EC 4.2.3.1). Catalysed by threonine synthase: AUMI_11930.
  D-Fructose 1,6-bisphosphate <=> D-Glyceraldehyde 3-phosphate. D-Fructose 1,6-bisphosphate <=> Glycerone phosphate + D-Glyceraldehyde 3-phosphate (R01068, EC 4.1.2.13). Catalysed by fructose-bisphosphate aldolase, class II: AUMI_19260.
  L-Arogenate => L-Phenylalanine. L-Arogenate <=> L-Phenylalanine + H2O + CO2 (R00691, EC 4.2.1.51). Catalysed by prephenate dehydratase: AUMI_113060.
  D-Ribose 5-phosphate => 5-Phospho-alpha-D-ribose 1-diphosphate. ATP + D-Ribose 5-phosphate <=> AMP + 5-Phospho-alpha-D-ribose 1-diphosphate (R01049, EC 2.7.6.1). Catalysed by ribose-phosphate pyrophosphokinase: AUMI_19960.
  Pyruvate => Oxaloacetate. ATP + Pyruvate + HCO3- <=> ADP + Orthophosphate + Oxaloacetate (R00344, EC 6.4.1.1). Catalysed by pyruvate carboxylase: AUMI_16660.
  3-Methyl-2-oxobutanoic acid => alpha-Isopropylmalate. alpha-Isopropylmalate + CoA <=> Acetyl-CoA + 3-Methyl-2-oxobutanoic acid + H2O (R01213, EC 2.3.3.13). Catalysed by 2-isopropylmalate synthase: AUMI_16140.
  alpha-Isopropylmalate => (2R,3S)-3-Isopropylmalate. (2R,3S)-3-Isopropylmalate <=> alpha-Isopropylmalate (R10170, EC 4.2.1.33). Catalysed by 3-isopropylmalate/(R)-2-methylmalate dehydratase large subunit: AUMI_13140; 3-isopropylmalate/(R)-2-methylmalate dehydratase small subunit: AUMI_13150.
  (2R,3S)-3-Isopropylmalate => 4-Methyl-2-oxopentanoate. (2R,3S)-3-Isopropylmalate + NAD+ <=> 4-Methyl-2-oxopentanoate + CO2 + NADH + H+ (R10052, EC 1.1.1.85). Catalysed by 3-isopropylmalate dehydrogenase: AUMI_13070.
  L-Aspartate <=> Oxaloacetate. L-Aspartate + 2-Oxoglutarate <=> Oxaloacetate + L-Glutamate (R00355, EC 2.6.1.1). Catalysed by aspartate aminotransferase: AUMI_10200.
  L-Aspartate => L-Asparagine. ATP + L-Aspartate + L-Glutamine + H2O <=> AMP + Diphosphate + L-Asparagine + L-Glutamate (R00578, EC 6.3.5.4). Catalysed by asparagine synthase (glutamine-hydrolysing): AUMI_17210.
  L-Glutamate => L-Glutamine. ATP + L-Glutamate + Ammonia <=> ADP + Orthophosphate + L-Glutamine (R00253, EC 6.3.1.2). Catalysed by glutamine synthetase: AUMI_10020, AUMI_115730, AUMI_14660, AUMI_14680, AUMI_18190.
  L-Glutamine => L-Glutamate. 2 L-Glutamate + NADP+ <=> L-Glutamine + 2-Oxoglutarate + NADPH + H+ (R00114, EC 1.4.1.13). Catalysed by glutamate synthase (NADPH) large chain: AUMI_15550; glutamate synthase (NADPH) small chain: AUMI_15560.
  L-Threonine <=> Glycine. L-Threonine <=> Glycine + Acetaldehyde (R00751, EC 4.1.2.48). Catalysed by threonine aldolase: AUMI_114310.
  Glycine <=> L-Serine. 5,10-Methylenetetrahydrofolate + Glycine + H2O <=> Tetrahydrofolate + L-Serine (R00945, EC 2.1.2.1). Catalysed by glycine hydroxymethyltransferase: AUMI_111130.
  L-Serine => Pyruvate. L-Serine <=> Pyruvate + Ammonia (R00220, EC 4.3.1.17, 4.3.1.19). Catalysed by L-serine dehydratase: AUMI_110090; threonine dehydratase: AUMI_19700.
  (S)-1-Pyrroline-5-carboxylate => L-Proline. L-Proline + NAD+ <=> (S)-1-Pyrroline-5-carboxylate + NADH + H+ (R01248, EC 1.5.1.2). Catalysed by pyrroline-5-carboxylate reductase: AUMI_114630.
  O-Phospho-L-serine => L-Cysteine. O-Phospho-L-serine + Hydrogen sulfide <=> L-Cysteine + Orthophosphate (R07274, EC 2.5.1.47). Catalysed by cysteine synthase: AUMI_12020.
  L-Histidinol => L-Histidine. L-Histidinol + 2 NAD+ + H2O <=> L-Histidine + 2 NADH + 2 H+ (R01158, EC 1.1.1.23). Catalysed by histidinol dehydrogenase: AUMI_15860.
  L-Leucine <=> 4-Methyl-2-oxopentanoate. L-Leucine + 2-Oxoglutarate <=> 4-Methyl-2-oxopentanoate + L-Glutamate (R01090, EC 2.6.1.42). Catalysed by branched-chain amino acid aminotransferase: AUMI_13080.

## Modules complete in this genome
  Valine/isoleucine biosynthesis, pyruvate => valine / 2-oxobutanoate => isoleucine (M00019)
  Serine biosynthesis, glycerate-3P => serine (M00020)
  Cysteine biosynthesis, serine => cysteine (M00021)
  Histidine biosynthesis, PRPP => histidine (M00026)
  Citrate cycle, first carbon oxidation, oxaloacetate => 2-oxoglutarate (M00010)
  Glycolysis, core module involving three-carbon compounds (M00002)
  PRPP biosynthesis, ribose-5P => PRPP (M00005)
  Pentose phosphate pathway, non-oxidative phase, fructose-6P => ribose-5P (M00007)
  Proline biosynthesis, glutamate => proline (M00015)
  Methionine biosynthesis, aspartate => homoserine => methionine (M00017)
  Threonine biosynthesis, aspartate => homoserine => threonine (M00018)
  Isoleucine biosynthesis, threonine => 2-oxobutanoate => isoleucine (M00570)
  Leucine biosynthesis, 2-oxoisovalerate => 2-oxoisocaproate (M00432)
  Arginine biosynthesis, ornithine => arginine (M00844)
